# Glycerolipid metabolism - Sphingobacterium sp. ML3W
KEGG pathway sht00561
Organism: Sphingobacterium sp. ML3W (Prokaryotes > Bacteria > Bacteroidota > Sphingobacterium)
The steps and any description are KEGG's general ones. This genome's genes are matched to them by orthology.
Class: Metabolism > Lipid metabolism

## Reactions
- 1-Acyl-sn-glycerol 3-phosphate => Phosphatidate. Phosphatidate + CoA <=> 1-Acyl-sn-glycerol 3-phosphate + Acyl-CoA (R02241, EC 2.3.1.51). Catalysed by 1-acyl-sn-glycerol-3-phosphate acyltransferase: KO02_02525, KO02_03765.
- Glycerol => sn-Glycerol 3-phosphate. ATP + Glycerol <=> ADP + sn-Glycerol 3-phosphate (R00847, EC 2.7.1.30). Catalysed by glycerol kinase: glpK (KO02_14385).
- Acyl phosphate + sn-Glycerol 3-phosphate => 1-Acyl-sn-glycerol 3-phosphate. Acyl phosphate + sn-Glycerol 3-phosphate <=> 1-Acyl-sn-glycerol 3-phosphate + Orthophosphate (R12241, EC 2.3.1.275). Catalysed by acyl phosphate:glycerol-3-phosphate acyltransferase: KO02_11765.
- 1,2-Diacyl-sn-glycerol => Phosphatidate. ATP + 1,2-Diacyl-sn-glycerol <=> ADP + Phosphatidate (R02240, EC 2.7.1.107). Catalysed by diacylglycerol kinase (ATP): KO02_12010.
- Digalactosyl-diacylglycerol => 1,2-Diacyl-3-beta-D-galactosyl-sn-glycerol. Digalactosyl-diacylglycerol + H2O <=> 1,2-Diacyl-3-beta-D-galactosyl-sn-glycerol + D-Galactose (R04470, EC 3.2.1.22). Catalysed by alpha-galactosidase: KO02_17650.
- Glycerone => Glycerone phosphate. ATP + Glycerone <=> ADP + Glycerone phosphate (R01011, EC 2.7.1.29). Catalysed by glycerone kinase: KO02_03350.
- D-Glyceraldehyde <=> D-Glycerate. D-Glyceraldehyde + NAD+ + H2O <=> D-Glycerate + NADH + H+ (R01752, EC 1.2.1.3). Catalysed by aldehyde dehydrogenase (NAD+): KO02_13955.
- Glycerol <=> D-Glyceraldehyde. Glycerol + NADP+ <=> D-Glyceraldehyde + NADPH + H+ (R01041, EC 1.1.1.2). Catalysed by alcohol dehydrogenase (NADP+): KO02_03080, KO02_10450.
- Acyl-[acyl-carrier protein] => Acyl phosphate. Acyl-[acyl-carrier protein] + Orthophosphate <=> Acyl phosphate + Acyl-carrier protein (R12240, EC 2.3.1.274). Catalysed by phosphate acyltransferase: KO02_03985.
